Metabolic pathways - Stutzerimonas stutzeri RCH2 (part 5 of 8)
KEGG pathway psh01100
Organism: Stutzerimonas stutzeri RCH2 (Prokaryotes > Bacteria > other Gammaproteobacteria > Stutzerimonas)
Genes are placed on KEGG's reference pathway by orthology. The organism may not use every step.

Leucine degradation, leucine => acetoacetate + acetyl-CoA (module M00036, partly present):
6) 3-Methylcrotonyl-CoA <=> 3-Methylglutaconyl-CoA. ATP + 3-Methylcrotonyl-CoA + HCO3- <=> ADP + Orthophosphate + 3-Methylglutaconyl-CoA (R04138, EC 6.4.1.4). Catalysed by 3-methylcrotonyl-CoA carboxylase alpha subunit: Psest_1080; 3-methylcrotonyl-CoA carboxylase beta subunit: Psest_1083.
7) 3-Methylglutaconyl-CoA <=> (S)-3-Hydroxy-3-methylglutaryl-CoA. (S)-3-Hydroxy-3-methylglutaryl-CoA <=> 3-Methylglutaconyl-CoA + H2O (R02085, EC 4.2.1.18). Catalysed by methylglutaconyl-CoA hydratase: Psest_1082.
8) (S)-3-Hydroxy-3-methylglutaryl-CoA <=> Acetoacetate. (S)-3-Hydroxy-3-methylglutaryl-CoA <=> Acetyl-CoA + Acetoacetate (R01360, EC 4.1.3.4). Catalysed by hydroxymethylglutaryl-CoA lyase: Psest_1079, Psest_2661.

Arginine biosynthesis, glutamate => acetylcitrulline => arginine (module M00845, partly present):
1) L-Glutamate <=> N-Acetyl-L-glutamate. Acetyl-CoA + L-Glutamate <=> CoA + N-Acetyl-L-glutamate (R00259, EC 2.3.1.1). Catalysed by glutamate N-acetyltransferase / amino-acid N-acetyltransferase: Psest_1130; amino-acid N-acetyltransferase: Psest_4000.
2) N-Acetyl-L-glutamate <=> N-Acetyl-L-glutamate 5-phosphate. ATP + N-Acetyl-L-glutamate <=> ADP + N-Acetyl-L-glutamate 5-phosphate (R02649, EC 2.7.2.8). Catalysed by acetylglutamate kinase: Psest_3807.
3) N-Acetyl-L-glutamate 5-phosphate <=> N-Acetyl-L-glutamate 5-semialdehyde. N-Acetyl-L-glutamate 5-semialdehyde + Orthophosphate + NADP+ <=> N-Acetyl-L-glutamate 5-phosphate + NADPH + H+ (R03443, EC 1.2.1.38). Catalysed by N-acetyl-gamma-glutamyl-phosphate reductase: Psest_3639.
4) N-Acetyl-L-glutamate 5-semialdehyde <=> N-Acetylornithine. Reaction R02283. No gene is listed for this step.
5) N-Acetylornithine + Carbamoyl phosphate <=> N-Acetyl-L-citrulline. Reaction R07245. No gene is listed for this step.
6) N-Acetyl-L-citrulline <=> L-Citrulline. N-Acetyl-L-citrulline + H2O <=> Acetate + L-Citrulline (R09107, EC 3.5.1.16). Catalysed by acetylornithine deacetylase: Psest_4001.
7) L-Citrulline + L-Aspartate <=> N-(L-Arginino)succinate. Reaction R01954 (Psest_3121), as in step 2 of module M00844.
8) N-(L-Arginino)succinate <=> L-Arginine + Fumarate. Reaction R01086 (Psest_3751), as in step 3 of module M00844.

Ornithine biosynthesis, glutamate => ornithine (module M00028, partly present):
1) L-Glutamate <=> N-Acetyl-L-glutamate. Reaction R00259 (Psest_1130, Psest_4000), as in step 1 of module M00845.
2) N-Acetyl-L-glutamate <=> N-Acetyl-L-glutamate 5-phosphate. Reaction R02649 (Psest_3807), as in step 2 of module M00845.
3) N-Acetyl-L-glutamate 5-phosphate <=> N-Acetyl-L-glutamate 5-semialdehyde. Reaction R03443 (Psest_3639), as in step 3 of module M00845.
4) N-Acetyl-L-glutamate 5-semialdehyde <=> N-Acetylornithine. Reaction R02283. No gene is listed for this step.
5) N-Acetylornithine <=> L-Ornithine. N-Acetylornithine + H2O <=> Acetate + L-Ornithine (R00669, EC 3.5.1.16). Catalysed by acetylornithine deacetylase: Psest_4001. Alternatively: N-Acetylornithine + L-Glutamate <=> L-Ornithine + N-Acetyl-L-glutamate (R02282, EC 2.3.1.35). Catalysed by glutamate N-acetyltransferase / amino-acid N-acetyltransferase: Psest_1130.

Formaldehyde assimilation, serine pathway (module M00346, partly present):
1) Glycine <=> L-Serine. 5,10-Methylenetetrahydrofolate + Glycine + H2O <=> Tetrahydrofolate + L-Serine (R00945, EC 2.1.2.1). Catalysed by glycine hydroxymethyltransferase: Psest_3404.
2) L-Serine <=> Hydroxypyruvate. Reaction R00588. No gene is listed for this step.
3) Hydroxypyruvate <=> D-Glycerate. D-Glycerate + NAD+ <=> Hydroxypyruvate + NADH + H+ (R01388, EC 1.1.1.29, 1.1.1.81). Catalysed by glycerate dehydrogenase: Psest_3223; glyoxylate/hydroxypyruvate reductase: Psest_2788.
4) D-Glycerate <=> 2-Phospho-D-glycerate. D-Glycerate + ATP <=> 2-Phospho-D-glycerate + ADP (R08572, EC 2.7.1.165). Catalysed by glycerate 2-kinase: Psest_1178.
5) 2-Phospho-D-glycerate <=> Phosphoenolpyruvate. Reaction R00658 (Psest_2822), as in step 9 of module M00001.
6) Phosphoenolpyruvate <=> Oxaloacetate. Reaction R00345 (Psest_1557), as in step 3 of module M00173.
7) Oxaloacetate <=> (S)-Malate. Reaction R00342. No gene is listed for this step.
8) (S)-Malate <=> L-Malyl-CoA. Reaction R01256. No gene is listed for this step.
9) L-Malyl-CoA <=> Glyoxylate. Reaction R00473. No gene is listed for this step.
10) Glyoxylate <=> Glycine. Reaction R00588. No gene is listed for this step.

Glyoxylate cycle (module M00012, partly present):
1) Acetyl-CoA + Oxaloacetate <=> Citrate. Reaction R00351 (Psest_2499, Psest_2320), as in step 1 of module M00009.
2) Citrate <=> cis-Aconitate. Reaction R01325 (Psest_2521, Psest_2309), as in step 2 of module M00009.
3) cis-Aconitate <=> Isocitrate. Reaction R01900 (Psest_2521, Psest_2309), as in step 2 of module M00009.
4) Isocitrate <=> Glyoxylate. Isocitrate <=> Succinate + Glyoxylate (R00479, EC 4.1.3.1). Catalysed by isocitrate/methylisocitrate lyase: Psest_2014.
5) Acetyl-CoA + Glyoxylate <=> (S)-Malate. (S)-Malate + CoA <=> Acetyl-CoA + H2O + Glyoxylate (R00472, EC 2.3.3.9). Catalysed by malate synthase: Psest_0354, Psest_3837.
6) (S)-Malate <=> Oxaloacetate. Reaction R00342. No gene is listed for this step.

Purine degradation, xanthine => urea (module M00546, partly present):
1) Xanthine <=> Urate. Reaction R02103 (Psest_3444, Psest_3445, Psest_1211, Psest_1210, Psest_3446), as in step 7 of module M00958.
2) Urate <=> 5-Hydroxyisourate. Reaction R02106 or R09514. No gene is listed for this step.
3) 5-Hydroxyisourate <=> 5-Hydroxy-2-oxo-4-ureido-2,5-dihydro-1H-imidazole-5-carboxylate. 5-Hydroxyisourate + H2O <=> 5-Hydroxy-2-oxo-4-ureido-2,5-dihydro-1H-imidazole-5-carboxylate (R06601, EC 3.5.2.17). Catalysed by 5-hydroxyisourate hydrolase: Psest_1183, Psest_1201.
4) 5-Hydroxy-2-oxo-4-ureido-2,5-dihydro-1H-imidazole-5-carboxylate <=> (S)-Allantoin. 5-Hydroxy-2-oxo-4-ureido-2,5-dihydro-1H-imidazole-5-carboxylate <=> (S)-Allantoin + CO2 (R06604, EC 4.1.1.97). Catalysed by 2-oxo-4-hydroxy-4-carboxy-5-ureidoimidazoline decarboxylase: Psest_1199.
5) (S)-Allantoin <=> Allantoate. (S)-Allantoin + H2O <=> Allantoate (R02425, EC 3.5.2.5). Catalysed by allantoinase: Psest_1200.
6) Allantoate <=> Urea. Allantoate + H2O <=> (S)-Ureidoglycolate + Urea (R02422, EC 3.5.3.4). Catalysed by allantoicase: Psest_1198.

Trehalose biosynthesis, D-glucose-1P => trehalose (module M00565, partly present):
1) D-Glucose 1-phosphate <=> ADP-glucose. Reaction R00948. No gene is listed for this step.
2) ADP-glucose <=> Amylose. ADP-glucose + Amylose <=> ADP + Amylose (R02421, EC 2.4.1.21). Catalysed by starch synthase: Psest_2172.
3) Amylose <=> Starch (R02110, EC 2.4.1.18). Catalysed by 1,4-alpha-glucan branching enzyme: Psest_2158.
4) Starch <=> Maltodextrin. Starch + n H2O <=> (n+1) Maltodextrin (R11261, EC 3.2.1.68). Catalysed by isoamylase: Psest_2167.
5) Maltodextrin <=> 1-alpha-D-[(1->4)-alpha-D-Glucosyl](n-1)-alpha-D-glucopyranoside (R01824, EC 5.4.99.15). Catalysed by (1->4)-alpha-D-glucan 1-alpha-D-glucosylmutase: Psest_2169.
6) 1-alpha-D-[(1->4)-alpha-D-Glucosyl](n-1)-alpha-D-glucopyranoside <=> alpha,alpha-Trehalose. 1-alpha-D-[(1->4)-alpha-D-Glucosyl](n-1)-alpha-D-glucopyranoside + H2O <=> alpha,alpha-Trehalose + Maltodextrin (R11256, EC 3.2.1.141). Catalysed by maltooligosyltrehalose trehalohydrolase: Psest_2171.

ADP-LDmanHep biosynthesis, sedoheptulose-7P => ADP-LDmanHep (module M00064, partly present):
1) Sedoheptulose 7-phosphate <=> D-glycero-beta-D-manno-Heptose 7-phosphate (R05645, EC 5.3.1.28). Catalysed by D-sedoheptulose 7-phosphate isomerase: Psest_3273.
2) D-glycero-beta-D-manno-Heptose 7-phosphate <=> D-glycero-beta-D-manno-Heptose 1,7-bisphosphate. ATP + D-glycero-beta-D-manno-Heptose 7-phosphate <=> ADP + D-glycero-beta-D-manno-Heptose 1,7-bisphosphate (R05646, EC 2.7.1.167). Catalysed by D-beta-D-heptose 7-phosphate kinase / D-beta-D-heptose 1-phosphate adenosyltransferase: Psest_0470.
3) D-glycero-beta-D-manno-Heptose 1,7-bisphosphate <=> D-glycero-beta-D-manno-Heptose 1-phosphate. D-glycero-beta-D-manno-Heptose 1,7-bisphosphate + H2O <=> D-glycero-beta-D-manno-Heptose 1-phosphate + Orthophosphate (R05647, EC 3.1.3.82). Catalysed by D-glycero-D-manno-heptose 1,7-bisphosphate phosphatase: Psest_0009.
4) D-glycero-beta-D-manno-Heptose 1-phosphate <=> ADP-D-glycero-beta-D-manno-heptose. ATP + D-glycero-beta-D-manno-Heptose 1-phosphate <=> Diphosphate + ADP-D-glycero-beta-D-manno-heptose (R05644, EC 2.7.7.70). Catalysed by D-beta-D-heptose 7-phosphate kinase / D-beta-D-heptose 1-phosphate adenosyltransferase: Psest_0470.
5) ADP-D-glycero-beta-D-manno-heptose <=> ADP-L-glycero-beta-D-manno-heptose. Reaction R05176. No gene is listed for this step.

C1-unit interconversion, prokaryotes (module M00140, partly present):
1) Tetrahydrofolate <=> 5,10-Methylenetetrahydrofolate. Reaction R00945 (Psest_3404), as in step 1 of module M00346.
2) 5,10-Methylenetetrahydrofolate <=> 5,10-Methenyltetrahydrofolate. 5,10-Methylenetetrahydrofolate + NADP+ <=> 5,10-Methenyltetrahydrofolate + NADPH (R01220, EC 1.5.1.5). Catalysed by methylenetetrahydrofolate dehydrogenase (NADP+) / methenyltetrahydrofolate cyclohydrolase: Psest_2301.
3) 5,10-Methenyltetrahydrofolate <=> 10-Formyltetrahydrofolate. 5,10-Methenyltetrahydrofolate + H2O <=> 10-Formyltetrahydrofolate + H+ (R01655, EC 3.5.4.9). Catalysed by methylenetetrahydrofolate dehydrogenase (NADP+) / methenyltetrahydrofolate cyclohydrolase: Psest_2301.
4) 10-Formyltetrahydrofolate <=> Tetrahydrofolate. Reaction R00943. No gene is listed for this step.

Isoleucine biosynthesis, pyruvate => 2-oxobutanoate (module M00535, partly present):
1) Pyruvate <=> (R)-2-Methylmalate. Reaction R07399. No gene is listed for this step.
2) (R)-2-Methylmalate <=> 2-Methylmaleate. (R)-2-Methylmalate <=> 2-Methylmaleate + H2O (R03896, EC 4.2.1.35). Catalysed by 3-isopropylmalate/(R)-2-methylmalate dehydratase large subunit: Psest_2591; 3-isopropylmalate/(R)-2-methylmalate dehydratase small subunit: Psest_2590.
3) 2-Methylmaleate <=> D-erythro-3-Methylmalate. 2-Methylmaleate + H2O <=> D-erythro-3-Methylmalate (R03898, EC 4.2.1.35). Catalysed by 3-isopropylmalate/(R)-2-methylmalate dehydratase large subunit: Psest_2591; 3-isopropylmalate/(R)-2-methylmalate dehydratase small subunit: Psest_2590.
4) D-erythro-3-Methylmalate <=> 2-Oxobutanoate. 2-Oxobutanoate + CO2 + NADH + H+ <=> D-erythro-3-Methylmalate + NAD+ (R00994, EC 1.1.1.85). Catalysed by 3-isopropylmalate dehydrogenase: Psest_2589.

Fatty acid biosynthesis, initiation (module M00082, partly present):
1) Acetyl-CoA <=> Malonyl-CoA. ATP + Acetyl-CoA + HCO3- <=> ADP + Orthophosphate + Malonyl-CoA (R00742, EC 6.4.1.2). Catalysed by acetyl-CoA carboxylase, biotin carboxylase subunit: Psest_1019; acetyl-CoA carboxylase carboxyl transferase subunit alpha: Psest_2826; acetyl-CoA carboxylase carboxyl transferase subunit beta: Psest_2583; acetyl-CoA carboxylase biotin carboxyl carrier protein: Psest_1020.
2) Malonyl-CoA <=> Malonyl-[acyl-carrier protein]. Malonyl-CoA + Acyl-carrier protein <=> CoA + Malonyl-[acyl-carrier protein] (R01626, EC 2.3.1.39). Catalysed by [acyl-carrier-protein] S-malonyltransferase: Psest_1687.
3) From the substrate of step 1: Acetyl-CoA <=> Acetyl-[acyl-carrier protein]. Reaction R01624. No gene is listed for this step.
4) Acetyl-[acyl-carrier protein] + Malonyl-[acyl-carrier protein] <=> Acetoacetyl-[acp]. Reaction R04355 (Psest_2473, Psest_3701, Psest_1690, Psest_3704), as in step 1 of module M00083.

Thiamine salvage pathway, HMP/HET => TMP (module M00899, partly present):
1) 5-(2-Hydroxyethyl)-4-methylthiazole <=> 4-Methyl-5-(2-phosphooxyethyl)thiazole. Reaction R04448. No gene is listed for this step.
2) New starting compound: 4-Amino-5-hydroxymethyl-2-methylpyrimidine <=> 4-Amino-2-methyl-5-(phosphooxymethyl)pyrimidine. ATP + 4-Amino-5-hydroxymethyl-2-methylpyrimidine <=> ADP + 4-Amino-2-methyl-5-(phosphooxymethyl)pyrimidine (R03471, EC 2.7.1.49). Catalysed by hydroxymethylpyrimidine/phosphomethylpyrimidine kinase: Psest_0537.
3) 4-Amino-2-methyl-5-(phosphooxymethyl)pyrimidine <=> 4-Amino-5-hydroxymethyl-2-methylpyrimidine diphosphate. Reaction R04509 (Psest_0537), as in step 7 of module M00895.
4) 4-Amino-5-hydroxymethyl-2-methylpyrimidine diphosphate + 4-Methyl-5-(2-phosphooxyethyl)thiazole <=> Thiamin monophosphate. 4-Amino-5-hydroxymethyl-2-methylpyrimidine diphosphate + 4-Methyl-5-(2-phosphooxyethyl)thiazole <=> Diphosphate + Thiamin monophosphate (R03223, EC 2.5.1.3). Catalysed by thiamine-phosphate pyrophosphorylase: Psest_0536.

CMP-Pse5Ac7Ac biosynthesis, UDP-GlcNAc => CMP-Pse5Ac7Ac (module M01007, partly present):
1) UDP-N-acetyl-alpha-D-glucosamine <=> UDP-2-acetamido-2,6-dideoxy-beta-L-arabino-hexos-4-ulose. UDP-N-acetyl-alpha-D-glucosamine <=> UDP-2-acetamido-2,6-dideoxy-beta-L-arabino-hexos-4-ulose + H2O (R09697, EC 4.2.1.115). Catalysed by UDP-N-acetylglucosamine 4,6-dehydratase: Psest_1810.
2) UDP-2-acetamido-2,6-dideoxy-beta-L-arabino-hexos-4-ulose <=> UDP-4-amino-4,6-dideoxy-N-acetyl-beta-L-altrosamine. Reaction R09825. No gene is listed for this step.
3) UDP-4-amino-4,6-dideoxy-N-acetyl-beta-L-altrosamine <=> UDP-2,4-bis(acetamido)-2,4,6-trideoxy-beta-L-altropyranose. Reaction R09842. No gene is listed for this step.
4) UDP-2,4-bis(acetamido)-2,4,6-trideoxy-beta-L-altropyranose <=> 2,4-Bis(acetamido)-2,4,6-trideoxy-beta-L-altropyranose. UDP-2,4-bis(acetamido)-2,4,6-trideoxy-beta-L-altropyranose + H2O <=> 2,4-Bis(acetamido)-2,4,6-trideoxy-beta-L-altropyranose + UDP (R09834, EC 3.6.1.57). Catalysed by UDP-2,4-diacetamido-2,4,6-trideoxy-beta-L-altropyranose hydrolase: Psest_1813.
5) 2,4-Bis(acetamido)-2,4,6-trideoxy-beta-L-altropyranose <=> Pseudaminic acid. Reaction R09841. No gene is listed for this step.
6) Pseudaminic acid <=> CMP-pseudaminic acid. Pseudaminic acid + CTP <=> CMP-pseudaminic acid + Diphosphate (R09843, EC 2.7.7.81). Catalysed by pseudaminic acid cytidylyltransferase: Psest_1812.

Methionine degradation (module M00035, partly present):
1) L-Methionine <=> S-Adenosyl-L-methionine. Orthophosphate + Diphosphate + S-Adenosyl-L-methionine <=> ATP + L-Methionine + H2O (R00177, EC 2.5.1.6). Catalysed by S-adenosylmethionine synthetase: Psest_0323.
2) S-Adenosyl-L-methionine <=> S-Adenosyl-L-homocysteine. Reaction R04858. No gene is listed for this step.
3) S-Adenosyl-L-homocysteine <=> L-Homocysteine. S-Adenosyl-L-homocysteine + H2O <=> Adenosine + L-Homocysteine (R00192, EC 3.13.2.1). Catalysed by adenosylhomocysteinase: Psest_0314.
4) L-Serine + L-Homocysteine <=> L-Cystathionine. Reaction R01290. No gene is listed for this step.

Polyamine biosynthesis, arginine => agmatine => putrescine => spermidine (module M00133, partly present):
1) L-Arginine <=> Agmatine. L-Arginine <=> Agmatine + CO2 (R00566, EC 4.1.1.19). Catalysed by arginine decarboxylase: Psest_2075; arginine decarboxylase: Psest_3366.
2) Agmatine <=> Putrescine. Reaction R01157. No gene is listed for this step.
3) New starting compound: S-Adenosyl-L-methionine <=> S-Adenosylmethioninamine. Reaction R00178. No gene is listed for this step.
4) S-Adenosylmethioninamine + Putrescine <=> Spermidine. S-Adenosylmethioninamine + Putrescine <=> 5'-Methylthioadenosine + Spermidine (R01920, EC 2.5.1.16). Catalysed by spermidine synthase: Psest_1911.

Acylglycerol degradation (module M00098, partly present):
1) Triacylglycerol <=> 1,2-Diacyl-sn-glycerol. Triacylglycerol + H2O <=> 1,2-Diacyl-sn-glycerol + Fatty acid (R02250, EC 3.1.1.3). Catalysed by triacylglycerol lipase: Psest_2340.
2) 1,2-Diacyl-sn-glycerol <=> 1-Acylglycerol. 1,2-Diacyl-sn-glycerol + H2O <=> 1-Acylglycerol + Fatty acid (R02687, EC 3.1.1.3). Catalysed by triacylglycerol lipase: Psest_2340.
3) 1-Acylglycerol <=> Glycerol. Reaction R01351. No gene is listed for this step.

GDP-DDmanHep biosynthesis, sedoheptulose-7P => GDP-DDmanHep (module M01028, partly present):
1) Sedoheptulose 7-phosphate <=> D-glycero-alpha-D-manno-Heptose 7-phosphate (R09769, EC 5.3.1.28). Catalysed by D-sedoheptulose 7-phosphate isomerase: Psest_3273.
2) D-glycero-alpha-D-manno-Heptose 7-phosphate <=> D-glycero-alpha-D-manno-Heptose 1,7-bisphosphate. Reaction R09770. No gene is listed for this step.
3) D-glycero-alpha-D-manno-Heptose 1,7-bisphosphate <=> D-glycero-alpha-D-manno-Heptose 1-phosphate. D-glycero-alpha-D-manno-Heptose 1,7-bisphosphate + H2O <=> D-glycero-alpha-D-manno-Heptose 1-phosphate + Orthophosphate (R09771, EC 3.1.3.83). Catalysed by D-glycero-D-manno-heptose 1,7-bisphosphate phosphatase: Psest_0009.
4) D-glycero-alpha-D-manno-Heptose 1-phosphate <=> GDP-D-glycero-alpha-D-manno-heptose. Reaction R09772. No gene is listed for this step.

Lutein biosynthesis, plants, lycopene => lutein (module M01040, partly present):
1) Lycopene <=> delta-Carotene. Reaction R06963. No gene is listed for this step.
2) delta-Carotene <=> alpha-Carotene (R06962, EC 5.5.1.19). Catalysed by lycopene beta-cyclase: Psest_0403.
3) alpha-Carotene <=> Zeinoxanthin. alpha-Carotene + 2 Reduced ferredoxin + H+ + Oxygen <=> Zeinoxanthin + 2 Oxidized ferredoxin + H2O (R07530, EC 1.14.15.24). Catalysed by beta-carotene 3-hydroxylase: Psest_0406.
4) Zeinoxanthin <=> Lutein. Reaction R07531. No gene is listed for this step.

Dimethylsulfoniopropionate (DMSP) degradation, demethylation pathway, DMSP => methanethiol (module M00990, partly present):
1) S,S-Dimethyl-beta-propiothetin <=> 3-(Methylthio)propanoate. Reaction R10333. No gene is listed for this step.
2) 3-(Methylthio)propanoate <=> 3-(Methylthio)propanoyl-CoA. ATP + 3-(Methylthio)propanoate + CoA <=> AMP + Diphosphate + 3-(Methylthio)propanoyl-CoA (R10820, EC 6.2.1.44). Catalysed by 3-(methylthio)propionyl---CoA ligase: Psest_2444.
3) 3-(Methylthio)propanoyl-CoA <=> 3-(Methylthio)acryloyl-CoA. 3-(Methylthio)propanoyl-CoA + Acceptor <=> 3-(Methylthio)acryloyl-CoA + Reduced acceptor (R11130, EC 1.3.99.41). Catalysed by 3-(methylsulfanyl)propanoyl-CoA dehydrogenase: Psest_0417, Psest_0419, Psest_3968.
4) 3-(Methylthio)acryloyl-CoA <=> Methanethiol + Acetaldehyde. Reaction R10936. No gene is listed for this step.

Further reactions:
  3-Hydroxypropionyl-CoA <=> Propenoyl-CoA. 3-Hydroxypropionyl-CoA <=> Propenoyl-CoA + H2O (R03045, EC 4.2.1.17). Catalysed by enoyl-CoA hydratase: Psest_2437; 3-hydroxyacyl-CoA dehydrogenase / enoyl-CoA hydratase / 3-hydroxybutyryl-CoA epimerase / enoyl-CoA isomerase: Psest_2654.
  Propenoyl-CoA <=> Propanoyl-CoA. Propanoyl-CoA + NADP+ <=> Propenoyl-CoA + NADPH + H+ (R00919, EC 1.3.1.-). Catalysed by acrylyl-CoA reductase (NADPH): Psest_0931, Psest_2086.
  (3S)-Citramalyl-CoA <=> Acetyl-CoA + Pyruvate (R00237, EC 4.1.3.25). Catalysed by (S)-citramalyl-CoA lyase: Psest_2665.
  3-Oxo-OPC8-CoA <=> OPC6-CoA. OPC6-CoA + Acetyl-CoA <=> CoA + 3-Oxo-OPC8-CoA (R07891, EC 2.3.1.16). Catalysed by acetyl-CoA acyltransferase: Psest_1829, Psest_2653.
  3-Oxo-OPC6-CoA <=> OPC4-CoA. OPC4-CoA + Acetyl-CoA <=> CoA + 3-Oxo-OPC6-CoA (R07895, EC 2.3.1.16). Catalysed by acetyl-CoA acyltransferase: Psest_1829, Psest_2653.
  3-Oxo-OPC4-CoA <=> (+)-7-Isojasmonic acid CoA. (+)-7-Isojasmonic acid CoA + Acetyl-CoA <=> CoA + 3-Oxo-OPC4-CoA (R07899, EC 2.3.1.16). Catalysed by acetyl-CoA acyltransferase: Psest_1829, Psest_2653.
  (R)-3-Hydroxybutanoyl-CoA <=> Crotonoyl-CoA. (R)-3-Hydroxybutanoyl-CoA <=> Crotonoyl-CoA + H2O (R03027, EC 4.2.1.55). Catalysed by 3-hydroxybutyryl-CoA dehydratase: Psest_1333.
  2-Oxoglutarate <=> L-Glutamate. L-Glutamate + NADP+ + H2O <=> 2-Oxoglutarate + Ammonia + NADPH + H+ (R00248, EC 1.4.1.13, 1.4.1.4). Catalysed by glutamate dehydrogenase (NADP+): Psest_3438; glutamate synthase (NADPH) large chain: Psest_3711; glutamate synthase (NADPH) small chain: Psest_3710.
  D-Erythrose 4-phosphate + Glycerone phosphate <=> Sedoheptulose 1,7-bisphosphate. Sedoheptulose 1,7-bisphosphate <=> Glycerone phosphate + D-Erythrose 4-phosphate (R01829, EC 4.1.2.13). Catalysed by fructose-bisphosphate aldolase, class II: Psest_0333.
  5'-Methylthioadenosine <=> S-Methyl-5-thio-D-ribose 1-phosphate. 5'-Methylthioadenosine + Orthophosphate <=> Adenine + S-Methyl-5-thio-D-ribose 1-phosphate (R01402, EC 2.4.2.28). Catalysed by purine-nucleoside/S-methyl-5'-thioadenosine phosphorylase / adenosine deaminase: Psest_0710.
  S-Methyl-5-thio-D-ribose 1-phosphate <=> S-Methyl-5-thio-D-ribulose 1-phosphate (R04420, EC 5.3.1.23). Catalysed by methylthioribose-1-phosphate isomerase: Psest_1981.
  1,2-Dihydroxy-5-(methylthio)pent-1-en-3-one <=> 4-Methylthio-2-oxobutanoic acid. 1,2-Dihydroxy-5-(methylthio)pent-1-en-3-one + Oxygen <=> 4-Methylthio-2-oxobutanoic acid + Formate (R07364, EC 1.13.11.54). Catalysed by 1,2-dihydroxy-3-keto-5-methylthiopentene dioxygenase: Psest_1905.
  4-Methylthio-2-oxobutanoic acid <=> L-Methionine. 4-Methylthio-2-oxobutanoic acid + L-Glutamate <=> L-Methionine + 2-Oxoglutarate (R07396, EC 2.6.1.57). Catalysed by aromatic-amino-acid transaminase: Psest_1295.
  Cobyrinate <=> Cob(II)yrinate a,c diamide. Cobyrinate + 2 L-Glutamine + 2 ATP + 2 H2O <=> Cob(II)yrinate a,c diamide + 2 L-Glutamate + 2 ADP + 2 Orthophosphate (R05815, EC 6.3.5.11). Catalysed by cobyrinic acid a,c-diamide synthase: Psest_3013.
  trans-Anhydromevalonate 5-phosphate <=> Isopentenyl phosphate. trans-Anhydromevalonate 5-phosphate <=> Isopentenyl phosphate + CO2 (R12895, EC 4.1.1.126). Catalysed by flavin prenyltransferase: Psest_0674.
  1,4-Dihydroxy-2-naphthoyl-CoA <=> 1,4-Dihydroxy-2-naphthoate. 1,4-Dihydroxy-2-naphthoyl-CoA + H2O <=> 1,4-Dihydroxy-2-naphthoate + CoA (R07262, EC 3.1.2.28). Catalysed by 1,4-dihydroxy-2-naphthoyl-CoA hydrolase: Psest_2468.
  L-2-Aminoadipate <=> 2-Oxoadipate. L-2-Aminoadipate + 2-Oxoglutarate <=> 2-Oxoadipate + L-Glutamate (R01939, EC 2.6.1.39). Catalysed by 2-aminoadipate transaminase: Psest_1990.
  Hydrogenobyrinate <=> Hydrogenobyrinate a,c diamide. Hydrogenobyrinate + 2 L-Glutamine + 2 ATP + 2 H2O <=> Hydrogenobyrinate a,c diamide + 2 Orthophosphate + 2 L-Glutamate + 2 ADP (R05224, EC 6.3.5.9). Catalysed by cobyrinic acid a,c-diamide synthase: Psest_3013.
  2-Phosphoglycolate <=> Glycolate. 2-Phosphoglycolate + H2O <=> Glycolate + Orthophosphate (R01334, EC 3.1.3.18). Catalysed by phosphoglycolate phosphatase: Psest_1681, Psest_3651.
  Glycolate + Oxygen <=> Glyoxylate + Hydrogen peroxide (R00475, EC 1.1.3.15). Catalysed by glycolate dehydrogenase FAD-linked subunit: Psest_3841; glycolate dehydrogenase FAD-binding subunit: Psest_3840; glycolate dehydrogenase iron-sulfur subunit: Psest_3839.
  Glyoxylate + L-Glutamate <=> 2-Oxoglutarate + Glycine. Glycine + 2-Oxoglutarate <=> Glyoxylate + L-Glutamate (R00372, EC 2.6.1.-). Catalysed by 2-aminoadipate transaminase: Psest_1990.
  Glyoxylate <=> Glycine. L-Alanine + Glyoxylate <=> Pyruvate + Glycine (R00369, EC 2.6.1.-). Catalysed by 2-aminoadipate transaminase: Psest_1990.
  Hydroxypyruvate <=> D-Glycerate. D-Glycerate + NADP+ <=> Hydroxypyruvate + NADPH + H+ (R01392, EC 1.1.1.79, 1.1.1.81). Catalysed by glyoxylate/hydroxypyruvate reductase: Psest_2788.
  Uridine <=> alpha-D-Ribose 1-phosphate. Uridine + Orthophosphate <=> Uracil + alpha-D-Ribose 1-phosphate (R01876, EC 2.4.2.2). Catalysed by purine/pyrimidine-nucleoside phosphorylase: Psest_2502.
  1,4-Dihydroxy-2-naphthoate + all-trans-Polyprenyl diphosphate <=> Demethylmenaquinol. all-trans-Polyprenyl diphosphate + 1,4-Dihydroxy-2-naphthoate <=> Demethylmenaquinol + Diphosphate + CO2 (R10757, EC 2.5.1.74). Catalysed by 1,4-dihydroxy-2-naphthoate polyprenyltransferase: Psest_1223.
  Demethylmenaquinol <=> Menaquinol. Demethylmenaquinol + S-Adenosyl-L-methionine <=> Menaquinol + S-Adenosyl-L-homocysteine (R09736, EC 2.1.1.163). Catalysed by demethylmenaquinone methyltransferase / 2-methoxy-6-polyprenyl-1,4-benzoquinol methylase: Psest_3940.
  5-Carboxy-2-pentenoyl-CoA <=> (3S)-3-Hydroxyadipyl-CoA. 5-Carboxy-2-pentenoyl-CoA + H2O <=> (3S)-3-Hydroxyadipyl-CoA (R06942, EC 4.2.1.17). Catalysed by enoyl-CoA hydratase: Psest_2437; 3-hydroxyacyl-CoA dehydrogenase / enoyl-CoA hydratase / 3-hydroxybutyryl-CoA epimerase / enoyl-CoA isomerase: Psest_2654.
  (3S)-3-Hydroxyadipyl-CoA <=> 3-Oxoadipyl-CoA. (3S)-3-Hydroxyadipyl-CoA + NAD+ <=> 3-Oxoadipyl-CoA + NADH + H+ (R06941, EC 1.1.1.157, 1.1.1.35). Catalysed by 3-hydroxybutyryl-CoA dehydrogenase: Psest_3800; 3-hydroxyacyl-CoA dehydrogenase / enoyl-CoA hydratase / 3-hydroxybutyryl-CoA epimerase / enoyl-CoA isomerase: Psest_2654.
  3-Oxoadipyl-CoA <=> Succinyl-CoA. Succinyl-CoA + Acetyl-CoA <=> CoA + 3-Oxoadipyl-CoA (R00829, EC 2.3.1.16). Catalysed by acetyl-CoA acyltransferase: Psest_1829, Psest_2653.
  Coproporphyrin III <=> Fe-coproporphyrin III. Fe-coproporphyrin III + 2 H+ <=> Coproporphyrin III + Fe2+ (R11329, EC 4.99.1.9). Catalysed by protoporphyrin/coproporphyrin ferrochelatase: Psest_2393.
  L-Galactose <=> L-Galactono-1,4-lactone. L-Galactose + NAD+ <=> L-Galactono-1,4-lactone + NADH + H+ (R07675, EC 1.1.1.122). Catalysed by D-threo-aldose 1-dehydrogenase: Psest_2353.
  Oxaloacetate <=> L-Aspartate. L-Aspartate + 2-Oxoglutarate <=> Oxaloacetate + L-Glutamate (R00355, EC 2.6.1.1). Catalysed by aspartate aminotransferase: Psest_0779.
  Pyruvate <=> L-Alanine. L-Alanine + 2-Oxoglutarate <=> Pyruvate + L-Glutamate (R00258, EC 2.6.1.2). Catalysed by alanine-synthesizing transaminase: Psest_1772.
  Coenzyme M 7-mercaptoheptanoylthreonine-phosphate heterodisulfide <=> Coenzyme B + Coenzyme M. Coenzyme B + Coenzyme M + 2 Reduced ferredoxin + 2 CO2 + 2 H+ <=> Coenzyme M 7-mercaptoheptanoylthreonine-phosphate heterodisulfide + 2 Oxidized ferredoxin + 2 Formate (R11944, EC 1.8.98.6). Catalysed by formate dehydrogenase (coenzyme F420) alpha subunit: Psest_3905.
  Anthraniloyl-CoA <=> 2-Methylquinolin-4-ol. Anthraniloyl-CoA + 2 Malonyl-CoA <=> 2-Methylquinolin-4-ol + 3 CO2 + 3 CoA (R12049, EC 2.3.1.-). Catalysed by acyl carrier protein: Psest_1689, Psest_2885, Psest_3689, Psest_3690.
  Indoleglycerol phosphate <=> Indole. Indoleglycerol phosphate <=> Indole + D-Glyceraldehyde 3-phosphate (R02340, EC 4.2.1.20). Catalysed by tryptophan synthase alpha chain: Psest_0062; tryptophan synthase beta chain: Psest_0063, Psest_2636.
  Acetate <=> Acetyl-CoA. ATP + Acetate + CoA <=> AMP + Diphosphate + Acetyl-CoA (R00235, EC 6.2.1.1). Catalysed by acetyl-CoA synthetase: Psest_2220, Psest_2657.
  L-Gulonate <=> L-Gulono-1,4-lactone. L-Gulono-1,4-lactone + H2O <=> L-Gulonate (R02933, EC 3.1.1.17). Catalysed by gluconolactonase: Psest_2755.
  5,10-Methylenetetrahydrofolate <=> 5-Methyltetrahydrofolate. 5-Methyltetrahydrofolate + NAD+ <=> 5,10-Methylenetetrahydrofolate + NADH + H+ (R07168, EC 1.5.1.54). Catalysed by methylenetetrahydrofolate reductase (NADH): Psest_0313.
  D-Glyceraldehyde 3-phosphate <=> 3-Phospho-D-glycerate. D-Glyceraldehyde 3-phosphate + NADP+ + H2O <=> 3-Phospho-D-glycerate + NADPH + H+ (R01058, EC 1.2.1.9). Catalysed by glyceraldehyde-3-phosphate dehydrogenase (NADP+): Psest_0855.
  Thiamin monophosphate <=> Thiamine. Thiamin monophosphate + H2O <=> Thiamine + Orthophosphate (R02135, EC 3.1.3.100). Catalysed by ribosome biogenesis GTPase / thiamine phosphate phosphatase: Psest_0498.
  2-trans,6-trans-Farnesal <=> Farnesoic acid. 2-trans,6-trans-Farnesal + NAD+ + H2O <=> Farnesoic acid + NADH + H+ (R08146, EC 1.2.1.3). Catalysed by aldehyde dehydrogenase (NAD+): Psest_0905.
  L-Histidine <=> Urocanate. L-Histidine <=> Urocanate + Ammonia (R01168, EC 4.3.1.3). Catalysed by histidine ammonia-lyase: Psest_3695.
  L-Threonine <=> 2-Oxobutanoate. L-Threonine <=> 2-Oxobutanoate + Ammonia (R00996, EC 4.3.1.19). Catalysed by threonine dehydratase: Psest_3866.
  7,8-Dihydroneopterin 3'-triphosphate <=> 6-Pyruvoyltetrahydropterin. 7,8-Dihydroneopterin 3'-triphosphate <=> 6-Pyruvoyltetrahydropterin + Triphosphate (R04286, EC 4.2.3.12). Catalysed by 6-pyruvoyltetrahydropterin/6-carboxytetrahydropterin synthase: Psest_2010.
  Ammonia <=> L-Glutamine. ATP + L-Glutamate + Ammonia <=> ADP + Orthophosphate + L-Glutamine (R00253, EC 6.3.1.2). Catalysed by glutamine synthetase: Psest_2367, Psest_3928, Psest_4286, Psest_4288.
  Propanoyl-CoA <=> Propenoyl-CoA. Electron-transferring flavoprotein + Propanoyl-CoA <=> Reduced electron-transferring flavoprotein + Propenoyl-CoA (R04432, EC 1.3.8.1). Catalysed by butyryl-CoA dehydrogenase: Psest_2445.
  3-Oxopropanoate <=> Acetyl-CoA. 3-Oxopropanoate + CoA + NAD+ <=> Acetyl-CoA + CO2 + NADH + H+ (R00705, EC 1.2.1.18, 1.2.1.27). Catalysed by malonate-semialdehyde dehydrogenase (acetylating) / methylmalonate-semialdehyde dehydrogenase: Psest_2436, Psest_3781.
  3-Oxopropanoate <=> Acetyl-CoA. 3-Oxopropanoate + CoA + NADP+ <=> Acetyl-CoA + CO2 + NADPH + H+ (R00706, EC 1.2.1.18). Catalysed by malonate-semialdehyde dehydrogenase (acetylating) / methylmalonate-semialdehyde dehydrogenase: Psest_2436, Psest_3781.
  Acetoacetate <=> (R)-3-Hydroxybutanoate. (R)-3-Hydroxybutanoate + NAD+ <=> Acetoacetate + NADH + H+ (R01361, EC 1.1.1.30). Catalysed by 3-hydroxybutyrate dehydrogenase: Psest_2357, Psest_3522.
  4'-Dephosphorylated 1-PEtN-KDO-lipid A <=> H. pylori KDO-lipid A. 4'-Dephosphorylated 1-PEtN-KDO-lipid A + H2O <=> H. pylori KDO-lipid A + (R)-3-(Tetradecanoyloxy)hexadecanoic acid (R12204, EC 3.1.1.-). Catalysed by lipid A 3-O-deacylase: Psest_2887.
  N2-Succinyl-L-ornithine <=> N-Succinyl-L-glutamate 5-semialdehyde. N2-Succinyl-L-ornithine + 2-Oxoglutarate <=> N-Succinyl-L-glutamate 5-semialdehyde + L-Glutamate (R04217, EC 2.6.1.81). Catalysed by succinylornithine aminotransferase: Psest_2719.
  N-Succinyl-L-glutamate <=> L-Glutamate. N-Succinyl-L-glutamate + H2O <=> L-Glutamate + Succinate (R00411, EC 3.5.1.96). Catalysed by succinylglutamate desuccinylase: Psest_2717.
  L-Serine <=> Pyruvate. L-Serine <=> Pyruvate + Ammonia (R00220, EC 4.3.1.17, 4.3.1.19). Catalysed by L-serine dehydratase: Psest_0784; threonine dehydratase: Psest_3866.
  3-Aminopropanal <=> beta-Alanine. 3-Aminopropanal + NAD+ + H2O <=> beta-Alanine + NADH + H+ (R00904, EC 1.2.1.3). Catalysed by aldehyde dehydrogenase (NAD+): Psest_0905.
  8-Amino-7-(carboxyamino)nonanoate <=> Dethiobiotin. 8-Amino-7-(carboxyamino)nonanoate + ATP <=> Dethiobiotin + ADP + Orthophosphate (R12934, EC 6.3.3.3). Catalysed by dethiobiotin synthetase: Psest_0415.
  CDP-4-dehydro-6-deoxy-D-glucose <=> CDP-4-dehydro-3,6-dideoxy-D-glucose. CDP-4-dehydro-3,6-dideoxy-D-glucose + NAD+ + H2O <=> CDP-4-dehydro-6-deoxy-D-glucose + NADH + H+ (R03391, EC 1.17.1.1). Catalysed by CDP-4-dehydro-6-deoxyglucose reductase, E3: Psest_3727.
  CDP-4-dehydro-6-deoxy-D-glucose <=> CDP-4-dehydro-3,6-dideoxy-D-glucose. CDP-4-dehydro-3,6-dideoxy-D-glucose + NADP+ + H2O <=> CDP-4-dehydro-6-deoxy-D-glucose + NADPH + H+ (R03392, EC 1.17.1.1). Catalysed by CDP-4-dehydro-6-deoxyglucose reductase, E3: Psest_3727.
  L-Histidine <=> Hercynine. L-Histidine + 3 S-Adenosyl-L-methionine + H+ <=> Hercynine + 3 S-Adenosyl-L-homocysteine (R01169, EC 2.1.1.44). Catalysed by L-histidine Nalpha-methyltransferase: Psest_2927.
  1D-myo-Inositol 3-phosphate <=> myo-Inositol. 1D-myo-Inositol 3-phosphate + H2O <=> myo-Inositol + Orthophosphate (R01187, EC 3.1.3.25). Catalysed by myo-inositol-1(or 4)-monophosphatase: Psest_1247, Psest_2784.
  N4-Acetylaminobutanal <=> 4-Acetamidobutanoate. N4-Acetylaminobutanal + NAD+ + H2O <=> 4-Acetamidobutanoate + NADH + H+ (R05050, EC 1.2.1.3). Catalysed by aldehyde dehydrogenase (NAD+): Psest_0905.
  gamma-L-Glutamylputrescine <=> gamma-Glutamyl-gamma-aminobutyraldehyde. gamma-L-Glutamylputrescine + H2O + Oxygen <=> gamma-Glutamyl-gamma-aminobutyraldehyde + Ammonia + Hydrogen peroxide (R07415, EC 1.4.3.-). Catalysed by gamma-glutamylputrescine oxidase: Psest_1966, Psest_3795.
  (S)-Malate <=> Pyruvate + CO2. (S)-Malate + NADP+ <=> Pyruvate + CO2 + NADPH + H+ (R00216, EC 1.1.1.40). Catalysed by malate dehydrogenase (oxaloacetate-decarboxylating)(NADP+): Psest_3721.
  D-Galactose <=> alpha-D-Galactose (R10619, EC 5.1.3.3). Catalysed by aldose 1-epimerase: Psest_0379.
  sn-Glycerol 3-phosphate <=> 1-Acyl-sn-glycerol 3-phosphate. sn-Glycerol 3-phosphate + Acyl-CoA <=> 1-Acyl-sn-glycerol 3-phosphate + CoA (R00851, EC 2.3.1.15). Catalysed by glycerol-3-phosphate O-acyltransferase: Psest_1608.
  1-Acyl-sn-glycerol 3-phosphate <=> Phosphatidate. Phosphatidate + CoA <=> 1-Acyl-sn-glycerol 3-phosphate + Acyl-CoA (R02241, EC 2.3.1.51). Catalysed by 1-acyl-sn-glycerol-3-phosphate acyltransferase: Psest_0008.
